One subsystem of AGORA2 Helicobacter pylori Shi470, a genome-scale metabolic model of Helicobacter pylori Shi470, version 2.01: 12 reactions and 12 genes.
Reactions are grouped by the subsystem they have in other AGORA2 strains.

1. aconitase (half-reaction A, Citrate hydro-lyase), EC 4.2.1.3
   Citrate ⇌ cis-Aconitate + H2O  (cytoplasm)
   Genes: HPSH_RS02810

2. aconitase (half-reaction B, Isocitrate hydro-lyase), EC 4.2.1.3
   cis-Aconitate + H2O ⇌ Isocitrate  (cytoplasm)
   Genes: HPSH_RS02810

3. Isocitrate Dehydrogenase (NADP), EC 1.1.1.42
   Isocitrate + NADP+ → 2-Oxoglutarate + CO2 + NADPH  (cytoplasm)
   Genes: 512562.5.27_7.peg

4. Oxaloacetate synthase, reversible, EC 2.3.3.1, 2.3.3.3, 4.1.3.7
   Citrate + CoA + H+ ⇌ Acetyl-CoA + H2O + Oxaloacetate  (cytoplasm)
   Genes: 512562.5.26.peg

5. (S)-Malate:FAD oxidoreductase, EC 1.1.5.4
   FAD + L-malate ⇌ FADH2 + Oxaloacetate  (cytoplasm)
   Genes: HPSH_RS00400 or WP_000061394.1

6. ITP oxaloacetate carboxy lyase adding ITP phosphoenolpyruvate forming, irreversible
   ITP(3-) + Oxaloacetate → CO2 + IDP(3-) + Phosphoenolpyruvate  (cytoplasm)
   Genes: HPSH_RS02495

7. succinate dehyrdogenase, EC 1.3.99.1
   FADH2 + Ubiquinone-8 ⇌ FAD + Ubiquinol-8  (cytoplasm)
   Genes: HPSH_RS00930 and HPSH_RS00925

8. fumarate reductase, EC 1.3.99.1
   Fumarate + Menaquinol 8 → Menaquinone 8 + Succinate  (cytoplasm)
   Genes: 512562.5.191_25.peg

9. succinate dehydrogenase, EC 1.3.5.2
   FAD + Succinate ⇌ FADH2 + Fumarate  (cytoplasm)
   Genes: (unknown gene and HPSH_RS00930 and HPSH_RS00925) or WP_000706001.1

10. fumarate reductase, EC 1.3.99.1
   2-Demethylmenaquinol 8 + Fumarate → 2-Demethylmenaquinone 8 + Succinate  (cytoplasm)
   Genes: 512562.5.191_25.peg

11. fumarate reductase, EC 1.3.99.1
   Fumarate + Ubiquinol-8 → Ubiquinone-8 + Succinate  (cytoplasm)

12. Fumarase, EC 4.2.1.2
   Fumarate + H2O ⇌ L-malate  (cytoplasm)
   Genes: 512562.5.1326_36.peg or 512562.5.711_36.peg

Subsystem: Citric acid cycle